A KEGG organism pathway
Organism: Leclercia sp. LSNIH1 (Prokaryotes > Bacteria > Enterobacteria > Leclercia)
The steps and any description are KEGG's general ones. This genome's genes are matched to them by orthology.

[Reaction sequence 1 (genes listed for only part of it)]
(1) Palmitoyl-CoA => trans-Hexadec-2-enoyl-CoA. Palmitoyl-CoA + FAD <=> trans-Hexadec-2-enoyl-CoA + FADH2 (R01279, EC 1.3.99.-). Catalysed by acyl-CoA dehydrogenase: fadE (C2U54_09350).
(2) trans-Hexadec-2-enoyl-CoA <=> (S)-3-Hydroxyhexadecanoyl-CoA. (S)-3-Hydroxyhexadecanoyl-CoA <=> trans-Hexadec-2-enoyl-CoA + H2O (R04738, EC 4.2.1.17). Catalysed by enoyl-CoA hydratase: C2U54_17515; 3-hydroxyacyl-CoA dehydrogenase / enoyl-CoA hydratase / 3-hydroxybutyryl-CoA epimerase: fadJ (C2U54_21025); 3-hydroxyacyl-CoA dehydrogenase / enoyl-CoA hydratase / 3-hydroxybutyryl-CoA epimerase / enoyl-CoA isomerase: fadB (C2U54_03570).
(3) (S)-3-Hydroxyhexadecanoyl-CoA <=> 3-Oxopalmitoyl-CoA. (S)-3-Hydroxyhexadecanoyl-CoA + NAD+ <=> 3-Oxopalmitoyl-CoA + NADH + H+ (R04737, EC 1.1.1.35). Catalysed by 3-hydroxyacyl-CoA dehydrogenase / enoyl-CoA hydratase / 3-hydroxybutyryl-CoA epimerase: fadJ; 3-hydroxyacyl-CoA dehydrogenase / enoyl-CoA hydratase / 3-hydroxybutyryl-CoA epimerase / enoyl-CoA isomerase: fadB.
(4) 3-Oxopalmitoyl-CoA <=> Tetradecanoyl-CoA + Acetyl-CoA. Tetradecanoyl-CoA + Acetyl-CoA <=> CoA + 3-Oxopalmitoyl-CoA (R03991, EC 2.3.1.16). Catalysed by acetyl-CoA acyltransferase: fadA (C2U54_03575), fadI (C2U54_21030).
(5) Tetradecanoyl-CoA => trans-Tetradec-2-enoyl-CoA. Tetradecanoyl-CoA + FAD <=> trans-Tetradec-2-enoyl-CoA + FADH2 (R03990, EC 1.3.99.-). Catalysed by acyl-CoA dehydrogenase: fadE.
(6) trans-Tetradec-2-enoyl-CoA <=> (S)-3-Hydroxytetradecanoyl-CoA. (S)-3-Hydroxytetradecanoyl-CoA <=> trans-Tetradec-2-enoyl-CoA + H2O (R04740, EC 4.2.1.17). Catalysed by enoyl-CoA hydratase: C2U54_17515; 3-hydroxyacyl-CoA dehydrogenase / enoyl-CoA hydratase / 3-hydroxybutyryl-CoA epimerase: fadJ; 3-hydroxyacyl-CoA dehydrogenase / enoyl-CoA hydratase / 3-hydroxybutyryl-CoA epimerase / enoyl-CoA isomerase: fadB.
(7) (S)-3-Hydroxytetradecanoyl-CoA <=> 3-Oxotetradecanoyl-CoA. (S)-3-Hydroxytetradecanoyl-CoA + NAD+ <=> 3-Oxotetradecanoyl-CoA + NADH (R04739, EC 1.1.1.35). Catalysed by 3-hydroxyacyl-CoA dehydrogenase / enoyl-CoA hydratase / 3-hydroxybutyryl-CoA epimerase: fadJ; 3-hydroxyacyl-CoA dehydrogenase / enoyl-CoA hydratase / 3-hydroxybutyryl-CoA epimerase / enoyl-CoA isomerase: fadB.
(8) 3-Oxotetradecanoyl-CoA <=> Lauroyl-CoA + Acetyl-CoA. Lauroyl-CoA + Acetyl-CoA <=> CoA + 3-Oxotetradecanoyl-CoA (R03858, EC 2.3.1.16). Catalysed by acetyl-CoA acyltransferase: fadA, fadI.
(9) Lauroyl-CoA => 2-trans-Dodecenoyl-CoA. Lauroyl-CoA + FAD <=> 2-trans-Dodecenoyl-CoA + FADH2 (R03857, EC 1.3.99.-). Catalysed by acyl-CoA dehydrogenase: fadE.
(10) 2-trans-Dodecenoyl-CoA <=> (S)-3-Hydroxydodecanoyl-CoA. (S)-3-Hydroxydodecanoyl-CoA <=> 2-trans-Dodecenoyl-CoA + H2O (R04170, EC 4.2.1.17). Catalysed by enoyl-CoA hydratase: C2U54_17515; 3-hydroxyacyl-CoA dehydrogenase / enoyl-CoA hydratase / 3-hydroxybutyryl-CoA epimerase: fadJ; 3-hydroxyacyl-CoA dehydrogenase / enoyl-CoA hydratase / 3-hydroxybutyryl-CoA epimerase / enoyl-CoA isomerase: fadB.
(11) (S)-3-Hydroxydodecanoyl-CoA <=> 3-Oxododecanoyl-CoA. (S)-3-Hydroxydodecanoyl-CoA + NAD+ <=> 3-Oxododecanoyl-CoA + NADH + H+ (R04741, EC 1.1.1.35). Catalysed by 3-hydroxyacyl-CoA dehydrogenase / enoyl-CoA hydratase / 3-hydroxybutyryl-CoA epimerase: fadJ; 3-hydroxyacyl-CoA dehydrogenase / enoyl-CoA hydratase / 3-hydroxybutyryl-CoA epimerase / enoyl-CoA isomerase: fadB.
(12) 3-Oxododecanoyl-CoA <=> Decanoyl-CoA + Acetyl-CoA. Decanoyl-CoA + Acetyl-CoA <=> CoA + 3-Oxododecanoyl-CoA (R04742, EC 2.3.1.16). Catalysed by acetyl-CoA acyltransferase: fadA, fadI.
(13) Decanoyl-CoA => trans-Dec-2-enoyl-CoA. Decanoyl-CoA + FAD <=> trans-Dec-2-enoyl-CoA + FADH2 (R04754, EC 1.3.99.-). Catalysed by acyl-CoA dehydrogenase: fadE.
(14) trans-Dec-2-enoyl-CoA <=> (S)-Hydroxydecanoyl-CoA. (S)-Hydroxydecanoyl-CoA <=> trans-Dec-2-enoyl-CoA + H2O (R04744, EC 4.2.1.17). Catalysed by enoyl-CoA hydratase: C2U54_17515; 3-hydroxyacyl-CoA dehydrogenase / enoyl-CoA hydratase / 3-hydroxybutyryl-CoA epimerase: fadJ; 3-hydroxyacyl-CoA dehydrogenase / enoyl-CoA hydratase / 3-hydroxybutyryl-CoA epimerase / enoyl-CoA isomerase: fadB.
(15) (S)-Hydroxydecanoyl-CoA <=> 3-Oxodecanoyl-CoA. Reaction R04743. No gene is listed for this step.
(16) 3-Oxodecanoyl-CoA <=> Octanoyl-CoA + Acetyl-CoA. Octanoyl-CoA + Acetyl-CoA <=> CoA + 3-Oxodecanoyl-CoA (R03778, EC 2.3.1.16). Catalysed by acetyl-CoA acyltransferase: fadA, fadI.
(17) Octanoyl-CoA => trans-Oct-2-enoyl-CoA. Octanoyl-CoA + FAD <=> trans-Oct-2-enoyl-CoA + FADH2 (R03777, EC 1.3.99.-). Catalysed by acyl-CoA dehydrogenase: fadE.
(18) trans-Oct-2-enoyl-CoA <=> (S)-3-Hydroxyoctanoyl-CoA. (S)-3-Hydroxyoctanoyl-CoA <=> trans-Oct-2-enoyl-CoA + H2O (R04746, EC 4.2.1.17). Catalysed by enoyl-CoA hydratase: C2U54_17515; 3-hydroxyacyl-CoA dehydrogenase / enoyl-CoA hydratase / 3-hydroxybutyryl-CoA epimerase: fadJ; 3-hydroxyacyl-CoA dehydrogenase / enoyl-CoA hydratase / 3-hydroxybutyryl-CoA epimerase / enoyl-CoA isomerase: fadB.
(19) (S)-3-Hydroxyoctanoyl-CoA <=> 3-Oxooctanoyl-CoA. (S)-3-Hydroxyoctanoyl-CoA + NAD+ <=> 3-Oxooctanoyl-CoA + NADH + H+ (R04745, EC 1.1.1.35). Catalysed by 3-hydroxyacyl-CoA dehydrogenase / enoyl-CoA hydratase / 3-hydroxybutyryl-CoA epimerase: fadJ; 3-hydroxyacyl-CoA dehydrogenase / enoyl-CoA hydratase / 3-hydroxybutyryl-CoA epimerase / enoyl-CoA isomerase: fadB.
(20) 3-Oxooctanoyl-CoA <=> Hexanoyl-CoA + Acetyl-CoA. Hexanoyl-CoA + Acetyl-CoA <=> CoA + 3-Oxooctanoyl-CoA (R04747, EC 2.3.1.16). Catalysed by acetyl-CoA acyltransferase: fadA, fadI.
(21) Hexanoyl-CoA => trans-Hex-2-enoyl-CoA. Hexanoyl-CoA + FAD <=> trans-Hex-2-enoyl-CoA + FADH2 (R04751, EC 1.3.99.-). Catalysed by acyl-CoA dehydrogenase: fadE.
(22) trans-Hex-2-enoyl-CoA <=> (S)-Hydroxyhexanoyl-CoA. (S)-Hydroxyhexanoyl-CoA <=> trans-Hex-2-enoyl-CoA + H2O (R04749, EC 4.2.1.17). Catalysed by enoyl-CoA hydratase: C2U54_17515; 3-hydroxyacyl-CoA dehydrogenase / enoyl-CoA hydratase / 3-hydroxybutyryl-CoA epimerase: fadJ; 3-hydroxyacyl-CoA dehydrogenase / enoyl-CoA hydratase / 3-hydroxybutyryl-CoA epimerase / enoyl-CoA isomerase: fadB.
(23) (S)-Hydroxyhexanoyl-CoA <=> 3-Oxohexanoyl-CoA. (S)-Hydroxyhexanoyl-CoA + NAD+ <=> 3-Oxohexanoyl-CoA + NADH + H+ (R04748, EC 1.1.1.35). Catalysed by 3-hydroxyacyl-CoA dehydrogenase / enoyl-CoA hydratase / 3-hydroxybutyryl-CoA epimerase: fadJ; 3-hydroxyacyl-CoA dehydrogenase / enoyl-CoA hydratase / 3-hydroxybutyryl-CoA epimerase / enoyl-CoA isomerase: fadB.
(24) 3-Oxohexanoyl-CoA <=> Butanoyl-CoA + Acetyl-CoA. Acetyl-CoA + Butanoyl-CoA <=> CoA + 3-Oxohexanoyl-CoA (R01177, EC 2.3.1.16, 2.3.1.9). Catalysed by acetyl-CoA C-acetyltransferase: C2U54_00090; acetyl-CoA acyltransferase: fadA, fadI.
(25) Butanoyl-CoA => Crotonoyl-CoA. Butanoyl-CoA + FAD <=> FADH2 + Crotonoyl-CoA (R01175, EC 1.3.99.-). Catalysed by acyl-CoA dehydrogenase: fadE.
(26) Crotonoyl-CoA <=> (S)-3-Hydroxybutanoyl-CoA. (S)-3-Hydroxybutanoyl-CoA <=> Crotonoyl-CoA + H2O (R03026, EC 4.2.1.17). Catalysed by enoyl-CoA hydratase: C2U54_17515; 3-hydroxyacyl-CoA dehydrogenase / enoyl-CoA hydratase / 3-hydroxybutyryl-CoA epimerase: fadJ; 3-hydroxyacyl-CoA dehydrogenase / enoyl-CoA hydratase / 3-hydroxybutyryl-CoA epimerase / enoyl-CoA isomerase: fadB.
(27) (S)-3-Hydroxybutanoyl-CoA <=> Acetoacetyl-CoA. (S)-3-Hydroxybutanoyl-CoA + NAD+ <=> Acetoacetyl-CoA + NADH + H+ (R01975, EC 1.1.1.35). Catalysed by 3-hydroxyacyl-CoA dehydrogenase / enoyl-CoA hydratase / 3-hydroxybutyryl-CoA epimerase: fadJ; 3-hydroxyacyl-CoA dehydrogenase / enoyl-CoA hydratase / 3-hydroxybutyryl-CoA epimerase / enoyl-CoA isomerase: fadB.
(28) Acetoacetyl-CoA <=> Acetyl-CoA. 2 Acetyl-CoA <=> CoA + Acetoacetyl-CoA (R00238, EC 2.3.1.16, 2.3.1.9). Catalysed by acetyl-CoA C-acetyltransferase: C2U54_00090; acetyl-CoA acyltransferase: fadA, fadI.

[Further reactions]
* Hexadecanoic acid <=> Palmitoyl-CoA. ATP + Hexadecanoic acid + CoA <=> AMP + Palmitoyl-CoA + Diphosphate (R01280, EC 6.2.1.3). Catalysed by long-chain-fatty-acid---CoA ligase: C2U54_18670.
* (S)-3-Hydroxybutanoyl-CoA <=> (R)-3-Hydroxybutanoyl-CoA (R03276, EC 5.1.2.3). Catalysed by 3-hydroxyacyl-CoA dehydrogenase / enoyl-CoA hydratase / 3-hydroxybutyryl-CoA epimerase: fadJ; 3-hydroxyacyl-CoA dehydrogenase / enoyl-CoA hydratase / 3-hydroxybutyryl-CoA epimerase / enoyl-CoA isomerase: fadB.
* Acyl-carrier protein + Long-chain fatty acid <=> Long-chain acyl-[acyl-carrier protein]. ATP + Long-chain fatty acid + Acyl-carrier protein <=> AMP + Diphosphate + Long-chain acyl-[acyl-carrier protein] (R01406, EC 6.2.1.20). Catalysed by acyl-[acyl-carrier-protein]-phospholipid O-acyltransferase / long-chain-fatty-acid--[acyl-carrier-protein] ligase: C2U54_23700.
* cis,cis-3,6-Dodecadienoyl-CoA <=> trans,cis-Lauro-2,6-dienoyl-CoA (R04756, EC 5.3.3.8). Catalysed by 3-hydroxyacyl-CoA dehydrogenase / enoyl-CoA hydratase / 3-hydroxybutyryl-CoA epimerase / enoyl-CoA isomerase: fadB.
* Primary alcohol <=> Aldehyde. Primary alcohol + NAD+ <=> Aldehyde + NADH + H+ (R00623, EC 1.1.1.1). Catalysed by S-(hydroxymethyl)glutathione dehydrogenase / alcohol dehydrogenase: C2U54_17160, C2U54_25780, C2U54_26760; acetaldehyde dehydrogenase / alcohol dehydrogenase: C2U54_18140; alcohol dehydrogenase, propanol-preferring: C2U54_16495; alcohol dehydrogenase: fucO (C2U54_04310).
* Aldehyde <=> Fatty acid. Aldehyde + NAD+ + H2O <=> Fatty acid + NADH + H+ (R00631, EC 1.2.1.3). Catalysed by aldehyde dehydrogenase (NAD+): C2U54_07720.
* Oxidized rubredoxin => Reduced rubredoxin. 2 Reduced rubredoxin + NAD+ + H+ <=> 2 Oxidized rubredoxin + NADH (R02000, EC 1.18.1.3). Catalysed by 3-phenylpropionate/trans-cinnamate dioxygenase ferredoxin reductase component: C2U54_00405.

The pathway described above: Fatty acid degradation - Leclercia sp. LSNIH1
KEGG pathway lei00071
Class: Metabolism > Lipid metabolism

[Modules complete in this genome]
* beta-Oxidation, acyl-CoA synthesis (M00086)
* beta-Oxidation (M00087)
